tRNA charging in an organism or community that the file does not name
Subsystem of iCTH665 (maranasgroup/iCTH669), a genome-scale metabolic model of an organism or community that the file does not name. It holds 20 reactions and 21 genes.
The model file names no subsystems; reactions are grouped by the subsystem or pathway that their identifiers have in BiGG, VMH, KEGG or MetaCyc, so a group may be only a fragment of its pathway.

- ATP_c + tRNATyr_c + L Tyrosine c => AMP_c + PPi_c + L Tyrosyl tRNATyr c in the cytosol. Tyrosyl-tRNA synthetase (EC 6.1.1.1), encoded by GenBank_tyrosyl__tRNA_synthetase_Clo1313_1500.
- L Alanine c + ATP_c + tRNAAla_c => L Alanyl tRNA c + AMP_c + PPi_c in the cytosol. Alanyl-tRNA synthetase (EC 6.1.1.7), encoded by GenBank_alanyl__tRNA_synthetase_Clo1313_0749.
- L Arginine c + ATP_c + tRNAArg_c => AMP_c + L Arginyl tRNA c + PPi_c in the cytosol. Arginyl-tRNA synthetase (EC 6.1.1.19), encoded by GenBank_arginyl__tRNA_synthetase_Clo1313_2606.
- L Asparagine c + ATP_c + tRNAAsn_c => AMP_c + Asn tRNAAsn c + PPi_c in the cytosol. Asparaginyl-tRNA synthetase (EC 6.1.1.22), encoded by GenBank_asparaginyl__tRNA_synthetase_Clo1313_2162.
- ATP_c + L Cysteine c + tRNACys_c => AMP_c + L Cysteinyl tRNACys c + PPi_c in the cytosol. Cysteinyl-tRNA synthetase (EC 6.1.1.16), encoded by GenBank_cysteinyl__tRNA_synthetase_Clo1313_2723.
- ATP_c + L Glutamine c + tRNAGln_c => AMP_c + Gln tRNAGln c + PPi_c in the cytosol. Glutaminyl-tRNA synthetase (EC 6.1.1.18), encoded by GenBank_glutaminyl__tRNA_synthetase_Clo1313_1301.
- ATP_c + Glycine_c + tRNAGly_c => AMP_c + Glycyl tRNAGly c + PPi_c in the cytosol. Glycyl-tRNA synthetase (EC 6.1.1.14), encoded by GenBank_glycyl__tRNA_synthetase_Clo1313_0944.
- ATP_c + L Histidine c + tRNAHis_c => AMP_c + L Histidyl tRNAHis c + PPi_c in the cytosol. Histidyl-tRNA synthetase (EC 6.1.1.21), encoded by GenBank_histidyl__tRNA_synthetase_Clo1313_0922.
- ATP_c + L Isoleucine c + tRNAIle_c => AMP_c + L Isoleucyl tRNAIle c + PPi_c in the cytosol. Isoleucyl-tRNA synthetase (EC 6.1.1.5), encoded by GenBank_isoleucyl__tRNA_synthetase_Clo1313_1434.
- ATP_c + L Leucine c + tRNALeu_c => AMP_c + L Leucyl tRNA c + PPi_c in the cytosol. Leucyl-tRNA synthetase (EC 6.1.1.4), encoded by GenBank_leucyl__tRNA_synthetase_Clo1313_1020.
- ATP_c + L Lysine c + tRNALys_c => AMP_c + L Lysine tRNA Lys c + PPi_c in the cytosol. Lysyl-tRNA synthetase (EC 6.1.1.6), encoded by GenBank_lysyl__tRNA_synthetase_Clo1313_0403.
- ATP_c + L Methionine c + tRNAMet_c => AMP_c + L Methionyl tRNA c + PPi_c in the cytosol. Methionyl-tRNA synthetase (EC 6.1.1.10), encoded by GenBank_methionyl__tRNA_synthetase_Clo1313_2754.
- ATP_c + L Phenylalanine c + tRNAPhe_c => AMP_c + L Phenylalanyl tRNAPhe c + PPi_c in the cytosol. Phenylalanyl-tRNA synthetase (EC 6.1.1.20), encoded by GenBank_phenylalanyl__tRNA_synthetase,_beta_subunit_Clo1313_2017 or GenBank_phenylalanyl__tRNA_synthetase,_alpha_subunit_Clo1313_2018.
- ATP_c + L Proline c + tRNAPro_c => AMP_c + PPi_c + L Prolyl tRNAPro c in the cytosol. Prolyl-tRNA synthetase (EC 6.1.1.15), encoded by GenBank_prolyl__tRNA_synthetase_Clo1313_0498.
- ATP_c + L Serine c + tRNASer_c => AMP_c + PPi_c + L Seryl tRNASer c in the cytosol. Seryl-tRNA synthetase (EC 6.1.1.11), encoded by GenBank_seryl__tRNA_synthetase_Clo1313_0011.
- ATP_c + L Threonine c + tRNAThr_c => AMP_c + PPi_c + L Threonyl tRNAThr c in the cytosol. Threonyl-tRNA synthetase (EC 6.1.1.3), encoded by GenBank_threonyl__tRNA_synthetase_Clo1313_1029.
- ATP_c + tRNATrp_c + L Tryptophan c => AMP_c + PPi_c + L Tryptophanyl tRNATrp c in the cytosol. Tryptophanyl-tRNA synthetase (EC 6.1.1.2), encoded by GenBank_tryptophanyl__tRNA_synthetase_Clo1313_1537.
- ATP_c + tRNAVal_c + L Valine c => AMP_c + PPi_c + L Valyl tRNAVal c in the cytosol. Valyl-tRNA synthetase (EC 6.1.1.9), encoded by GenBank_valyl__tRNA_synthetase_Clo1313_1902.
- L Aspartate c + ATP_c + tRNAAsp_c => AMP_c + L Aspartyl tRNAAsp c + PPi_c in the cytosol. Aspartyl-tRNA synthetase (EC 6.1.1.12, 6.1.1.23), encoded by GenBank_aspartyl__tRNA_synthetase_Clo1313_0923 or GenBank_aspartyl__tRNA_synthetase_Clo1313_2307.
- ATP_c + H plus c + L Serine c + cpd15573_c => AMP_c + PPi_c + L Seryl tRNASec c in the cytosol. Seryl-tRNA synthetase (EC 6.1.1.11), encoded by GenBank_seryl__tRNA_synthetase_Clo1313_0011.